Methionine metabolism;Urea cycle and metabolism of amino groups in an organism or community that the file does not name
Subsystem of nanno_CCMP537_ori (svooss/iSO1949_N_oceanica-GEM), a genome-scale metabolic model of an organism or community that the file does not name. It holds 4 reactions and 5 genes.

reaction | equation | compartment | EC | gene rule | PMID
S-adenosyl-L-methionine carboxy-lyase | S-Adenosyl-L-methionine + H+ → S-Adenosylmethioninamine + CO2 | cytoplasm | - | NSV4U000132.m.14056 or NSV4U000405.m.14683 or NSV4U001493.m.16768 | -
S-adenosylmethioninamine:putrescine 3-aminopropyltransferase | S-Adenosylmethioninamine + Putrescine → 5-Methylthioadenosine + H+ + Spermidine | cytoplasm | - | evm.model.NODE_804_length_52970_cov_34.062695.8 | -
methylthioadenosine nucleosidase - adenosylhomocysteine nucleosidase | 5-Methylthioadenosine + H2O → 5-Methylthio-D-ribose + Adenine | cytoplasm | 3.2.2.16, 3.2.2.9 | NSV4U009019.m.27710 | -
S-adenosylmethioninamine:putrescine 3-aminopropyltransferase, mitochondria | S-Adenosylmethioninamine + Putrescine → 5-Methylthioadenosine + H+ + Spermidine | mitochondrion | 2.5.1.16 | evm.model.NODE_804_length_52970_cov_34.062695.8 | -